KBase model GCF_000013085.1: D-Alanine metabolism
Organism: Rhodospirillum rubrum ATCC 11170
3 reactions and 2 genes.
The model file names no subsystems; reactions are grouped by the subsystem or pathway that their identifiers have in BiGG, VMH, KEGG or MetaCyc, so a group may be only a fragment of its pathway.

- L-Alanine <-> D-Alanine in the cytosol. alanine racemase (EC 5.1.1.1), encoded by Rru_A0409.
- 2-Oxoglutarate + D-Alanine <-> Pyruvate + D-Glutamate in the cytosol. D-Alanine:2-oxoglutarate aminotransferase (EC 2.6.1.21), encoded by Rru_A1682.
- ATP + 2 D-Alanine -> ADP + Phosphate + H+ + Ala-Ala in the cytosol. D-AlanineD-Alanine ligase (ADP-forming) (EC 6.3.2.4), no gene assigned.